A KEGG organism pathway
Organism: Limosilactobacillus frumenti (Prokaryotes > Bacteria > Bacilli > Limosilactobacillus)
Genes are placed on KEGG's reference pathway by orthology. The organism may not use every step.

Reactions
Hydrogen sulfide => L-Cysteine. O-Acetyl-L-serine + Hydrogen sulfide <=> L-Cysteine + Acetate (R00897, EC 2.5.1.47). Catalysed by cysteine synthase: cysK (LF145_07515).

The pathway described above: Sulfur cycle - Limosilactobacillus frumenti
KEGG pathway lfn01320
Class: Pathway map

Modules complete in this genome
Cysteine biosynthesis, serine => cysteine (M00021)
